A KEGG organism pathway
Organism: Klebsiella pasteurii (Prokaryotes > Bacteria > Enterobacteria > Klebsiella) (part 2 of 3)
Projected from a reference pathway through KEGG orthologs, so not all of it need apply to this organism.

## Reaction sequence 17
2) Prephenate <=> Phenylpyruvate. Prephenate <=> Phenylpyruvate + H2O + CO2 (R01373, EC 4.2.1.51, 4.2.1.91). Catalysed by cyclohexadienyl dehydratase: LUW96_00430; chorismate mutase / prephenate dehydratase: pheA.
3) Phenylpyruvate <=> L-Phenylalanine. L-Phenylalanine + 2-Oxoglutarate <=> Phenylpyruvate + L-Glutamate (R00694, EC 2.6.1.1, 2.6.1.57, 2.6.1.9). Catalysed by aspartate aminotransferase: LUW96_17050; aspartate aminotransferase: LUW96_16830; histidinol-phosphate aminotransferase: hisC; aromatic-amino-acid transaminase: tyrB (LUW96_08460).

## Reaction sequence 18
1) L-Serine <=> O-Acetyl-L-serine. L-Serine + Acetyl-CoA <=> O-Acetyl-L-serine + CoA (R00586, EC 2.3.1.30). Catalysed by serine O-acetyltransferase: cysE (LUW96_05745).
2) O-Acetyl-L-serine + Hydrogen sulfide <=> L-Cysteine. O-Acetyl-L-serine + Hydrogen sulfide <=> L-Cysteine + Acetate (R00897, EC 2.5.1.47). Catalysed by cysteine synthase: LUW96_13130, cysK (LUW96_27500).

## Reaction sequence 19 (genes listed for only part of it)
1) Dimethylallyl diphosphate + Isopentenyl diphosphate <=> Geranyl diphosphate. Dimethylallyl diphosphate + Isopentenyl diphosphate <=> Diphosphate + Geranyl diphosphate (R01658, EC 2.5.1.1). Catalysed by farnesyl diphosphate synthase: ispA (LUW96_12860).
2) Geranyl diphosphate + Isopentenyl diphosphate <=> trans,trans-Farnesyl diphosphate. Geranyl diphosphate + Isopentenyl diphosphate <=> Diphosphate + trans,trans-Farnesyl diphosphate (R02003, EC 2.5.1.10). Catalysed by farnesyl diphosphate synthase: ispA.
3) trans,trans-Farnesyl diphosphate + Isopentenyl diphosphate <=> Geranylgeranyl diphosphate. Reaction R02061. No gene is listed for this step.

## Reaction sequence 20
1) Chorismate <=> 4-Hydroxybenzoate. Reaction R01302 (ubiC), as in step 1 of reaction sequence 6.
2) 4-Hydroxybenzoate + all-trans-Polyprenyl diphosphate <=> 4-Hydroxy-3-polyprenylbenzoate. Reaction R05000 (ubiA), as in step 2 of reaction sequence 6.
3) 4-Hydroxy-3-polyprenylbenzoate <=> 2-Polyprenylphenol. Reaction R04985 (ubiD, LUW96_01090, LUW96_27180), as in step 3 of reaction sequence 6.
4) 2-Polyprenylphenol <=> 2-Polyprenyl-6-hydroxyphenol. 2-Polyprenylphenol + Prephenate + Acceptor <=> 2-Polyprenyl-6-hydroxyphenol + Phenylpyruvate + CO2 + Reduced acceptor (R13439, EC 1.97.1.15). Catalysed by 2-(all-trans-polyprenyl)phenol 6-hydroxylase (prephenate) UbiU: LUW96_03510; 2-(all-trans-polyprenyl)phenol 6-hydroxylase (prephenate) UbiV: LUW96_03515.
5) 2-Polyprenyl-6-hydroxyphenol <=> 2-Polyprenyl-6-methoxyphenol. Reaction R08769 (ubiG), as in step 5 of reaction sequence 6.
6) 2-Polyprenyl-6-methoxyphenol <=> 2-Methoxy-6-all-trans-polyprenyl-1,4-benzoquinol. 2-Polyprenyl-6-methoxyphenol + Prephenate + Acceptor <=> 2-Methoxy-6-all-trans-polyprenyl-1,4-benzoquinol + Phenylpyruvate + CO2 + Reduced acceptor (R13440, EC 1.97.1.15). Catalysed by 2-(all-trans-polyprenyl)phenol 6-hydroxylase (prephenate) UbiU: LUW96_03510; 2-(all-trans-polyprenyl)phenol 6-hydroxylase (prephenate) UbiV: LUW96_03515.
7) 2-Methoxy-6-all-trans-polyprenyl-1,4-benzoquinol <=> 5-Methoxy-2-methyl-3-(all-trans-polyprenyl)benzene-1,4-diol. Reaction R09737 (ubiE), as in step 7 of reaction sequence 6.
8) 5-Methoxy-2-methyl-3-(all-trans-polyprenyl)benzene-1,4-diol <=> 3-Demethylubiquinol. 5-Methoxy-2-methyl-3-(all-trans-polyprenyl)benzene-1,4-diol + Prephenate + Acceptor <=> 3-Demethylubiquinol + Phenylpyruvate + CO2 + Reduced acceptor (R13441, EC 1.97.1.15). Catalysed by 2-(all-trans-polyprenyl)phenol 6-hydroxylase (prephenate) UbiU: LUW96_03510; 2-(all-trans-polyprenyl)phenol 6-hydroxylase (prephenate) UbiV: LUW96_03515.
9) 3-Demethylubiquinol <=> Ubiquinol. Reaction R12657 (ubiG), as in step 9 of reaction sequence 6.

## Reaction sequence 21 (genes listed for only part of it)
1) L-Aspartate <=> 4-Phospho-L-aspartate. Reaction R00480 (lysC, thrA, LUW96_07230), as in step 1 of reaction sequence 12.
2) 4-Phospho-L-aspartate <=> L-Aspartate 4-semialdehyde. Reaction R02291 (asd), as in step 2 of reaction sequence 12.
3) L-Aspartate 4-semialdehyde <=> (2S,4S)-4-Hydroxy-2,3,4,5-tetrahydrodipicolinate. L-Aspartate 4-semialdehyde + Pyruvate <=> (2S,4S)-4-Hydroxy-2,3,4,5-tetrahydrodipicolinate + H2O (R10147, EC 4.3.3.7). Catalysed by 4-hydroxy-tetrahydrodipicolinate synthase: LUW96_12160, LUW96_17060, LUW96_21965, LUW96_24705, dapA (LUW96_27760).
4) (2S,4S)-4-Hydroxy-2,3,4,5-tetrahydrodipicolinate <=> 2,3,4,5-Tetrahydrodipicolinate. 2,3,4,5-Tetrahydrodipicolinate + NAD+ + H2O <=> (2S,4S)-4-Hydroxy-2,3,4,5-tetrahydrodipicolinate + NADH + H+ (R04198, EC 1.17.1.8). Catalysed by 4-hydroxy-tetrahydrodipicolinate reductase: dapB (LUW96_10925). Alternatively: 2,3,4,5-Tetrahydrodipicolinate + NADP+ + H2O <=> (2S,4S)-4-Hydroxy-2,3,4,5-tetrahydrodipicolinate + NADPH + H+ (R04199, EC 1.17.1.8). Catalysed by 4-hydroxy-tetrahydrodipicolinate reductase: dapB.
5) 2,3,4,5-Tetrahydrodipicolinate <=> LL-2,6-Diaminoheptanedioate. Reaction R07613. No gene is listed for this step.
6) LL-2,6-Diaminoheptanedioate <=> meso-2,6-Diaminoheptanedioate (R02735, EC 5.1.1.7). Catalysed by diaminopimelate epimerase: dapF (LUW96_07660).
7) meso-2,6-Diaminoheptanedioate <=> L-Lysine. meso-2,6-Diaminoheptanedioate <=> L-Lysine + CO2 (R00451, EC 4.1.1.20). Catalysed by diaminopimelate decarboxylase: lysA (LUW96_01785).

## Reaction sequence 22 (genes listed for only part of it)
1) Ammonia <=> L-Glutamine. ATP + L-Glutamate + Ammonia <=> ADP + Orthophosphate + L-Glutamine (R00253, EC 6.3.1.2). Catalysed by glutamine synthetase: glnA (LUW96_06875).
2) L-Glutamine <=> Carbamoyl phosphate. 2 ATP + L-Glutamine + HCO3- + H2O <=> 2 ADP + Orthophosphate + L-Glutamate + Carbamoyl phosphate (R00575, EC 6.3.5.5). Catalysed by carbamoyl-phosphate synthase large subunit: carB (LUW96_10935); carbamoyl-phosphate synthase small subunit: carA (LUW96_10930).
3) Carbamoyl phosphate <=> L-Citrulline. Carbamoyl phosphate + L-Ornithine <=> Orthophosphate + L-Citrulline (R01398, EC 2.1.3.3). Catalysed by ornithine carbamoyltransferase: argF (LUW96_09495).
4) L-Citrulline <=> N-(L-Arginino)succinate. ATP + L-Citrulline + L-Aspartate <=> AMP + Diphosphate + N-(L-Arginino)succinate (R01954, EC 6.3.4.5). Catalysed by argininosuccinate synthase: argG (LUW96_03650).
5) N-(L-Arginino)succinate <=> L-Arginine. N-(L-Arginino)succinate <=> Fumarate + L-Arginine (R01086, EC 4.3.2.1). Catalysed by argininosuccinate lyase: argH (LUW96_07325).
6) L-Arginine <=> CO2 + Ammonia. Reaction R13308. No gene is listed for this step.

## Further reactions
3-Oxo-OPC8-CoA <=> OPC6-CoA. OPC6-CoA + Acetyl-CoA <=> CoA + 3-Oxo-OPC8-CoA (R07891, EC 2.3.1.16). Catalysed by acetyl-CoA acyltransferase: fadA (LUW96_07840), fadI (LUW96_27295).
3-Oxo-OPC6-CoA <=> OPC4-CoA. OPC4-CoA + Acetyl-CoA <=> CoA + 3-Oxo-OPC6-CoA (R07895, EC 2.3.1.16). Catalysed by acetyl-CoA acyltransferase: fadA, fadI.
3-Oxo-OPC4-CoA <=> (+)-7-Isojasmonic acid CoA. (+)-7-Isojasmonic acid CoA + Acetyl-CoA <=> CoA + 3-Oxo-OPC4-CoA (R07899, EC 2.3.1.16). Catalysed by acetyl-CoA acyltransferase: fadA, fadI.
Acetyl-CoA <=> Acetoacetyl-CoA. 2 Acetyl-CoA <=> CoA + Acetoacetyl-CoA (R00238, EC 2.3.1.16, 2.3.1.9). Catalysed by acetyl-CoA C-acetyltransferase: LUW96_01870, LUW96_02125; acetyl-CoA acyltransferase: fadA, fadI.
trans-Anhydromevalonate 5-phosphate <=> Isopentenyl phosphate. trans-Anhydromevalonate 5-phosphate <=> Isopentenyl phosphate + CO2 (R12895, EC 4.1.1.126). Catalysed by flavin prenyltransferase: LUW96_01090, LUW96_27180.
Chorismate <=> 2-Amino-2-deoxyisochorismate. 2-Amino-2-deoxyisochorismate + L-Glutamate <=> Chorismate + L-Glutamine (R08956, EC 2.6.1.86). Catalysed by 2-amino-4-deoxychorismate synthase: LUW96_21810.
2-Amino-2-deoxyisochorismate <=> (5S,6S)-6-Amino-5-hydroxycyclohexa-1,3-diene-1-carboxylate. 2-Amino-2-deoxyisochorismate + H2O <=> (5S,6S)-6-Amino-5-hydroxycyclohexa-1,3-diene-1-carboxylate + Pyruvate (R11463, EC 3.3.2.15). Catalysed by trans-2,3-dihydro-3-hydroxyanthranilic acid synthase: LUW96_21805.
2-Phosphoglycolate <=> Glycolate. 2-Phosphoglycolate + H2O <=> Glycolate + Orthophosphate (R01334, EC 3.1.3.18). Catalysed by phosphoglycolate phosphatase: gph (LUW96_04615).
Hydrogen peroxide <=> Oxygen. 2 Hydrogen peroxide <=> Oxygen + 2 H2O (R00009, EC 1.11.1.6). Catalysed by catalase: katE (LUW96_18595), LUW96_26855.
Glycine <=> L-Serine. 5,10-Methylenetetrahydrofolate + Glycine + H2O <=> Tetrahydrofolate + L-Serine (R00945, EC 2.1.2.1). Catalysed by glycine hydroxymethyltransferase: LUW96_28120.
Hydroxypyruvate <=> D-Glycerate. D-Glycerate + NAD+ <=> Hydroxypyruvate + NADH + H+ (R01388, EC 1.1.1.81). Catalysed by glyoxylate/hydroxypyruvate/2-ketogluconate reductase: ghrB (LUW96_05495); glyoxylate/hydroxypyruvate reductase: LUW96_00365, ghrA (LUW96_17735).
Hydroxypyruvate <=> D-Glycerate. D-Glycerate + NADP+ <=> Hydroxypyruvate + NADPH + H+ (R01392, EC 1.1.1.79, 1.1.1.81). Catalysed by glyoxylate/hydroxypyruvate/2-ketogluconate reductase: ghrB; glyoxylate/hydroxypyruvate reductase: LUW96_00365, ghrA.
Glycine <=> Ammonia. Glycine + Tetrahydrofolate + NAD+ <=> 5,10-Methylenetetrahydrofolate + Ammonia + CO2 + NADH + H+ (R01221, EC 1.4.1.27). Catalysed by glycine cleavage system P protein (glycine dehydrogenase): gcvP (LUW96_02360); dihydrolipoyl dehydrogenase: lpdA (LUW96_11330), lpdA (LUW96_20975); glycine cleavage system T protein (aminomethyltransferase): gcvT (LUW96_02370); glycine cleavage system H protein: gcvH (LUW96_02365).
3,4-Dihydroxy-L-phenylalanine <=> 4,5-seco-Dopa. 3,4-Dihydroxy-L-phenylalanine + Oxygen <=> 4,5-seco-Dopa (R08836, EC 1.13.11.-). Catalysed by 4,5-DOPA dioxygenase extradiol: ygiD (LUW96_02945).
D-Fructose 6-phosphate <=> D-Mannose 6-phosphate. D-Mannose 6-phosphate <=> D-Fructose 6-phosphate (R00772, EC 5.3.1.8). Catalysed by mannose-6-phosphate isomerase: manA (LUW96_22645).
Indoleglycerol phosphate <=> Indole. Indoleglycerol phosphate <=> Indole + D-Glyceraldehyde 3-phosphate (R02340, EC 4.2.1.20). Catalysed by tryptophan synthase alpha chain: trpA; tryptophan synthase beta chain: trpB.
L-Methionine <=> S-Adenosyl-L-methionine. Orthophosphate + Diphosphate + S-Adenosyl-L-methionine <=> ATP + L-Methionine + H2O (R00177, EC 2.5.1.6). Catalysed by S-adenosylmethionine synthetase: metK (LUW96_02605).
Prephenate <=> L-Arogenate. Oxaloacetate + L-Arogenate <=> L-Aspartate + Prephenate (R01731, EC 2.6.1.57). Catalysed by aromatic-amino-acid transaminase: tyrB.
L-Arogenate <=> L-Phenylalanine. L-Arogenate <=> L-Phenylalanine + H2O + CO2 (R00691, EC 4.2.1.51, 4.2.1.91). Catalysed by cyclohexadienyl dehydratase: LUW96_00430; chorismate mutase / prephenate dehydratase: pheA.
3-Dehydroshikimate <=> 3,4-Dihydroxybenzoate. 3-Dehydroshikimate <=> 3,4-Dihydroxybenzoate + H2O (R01627, EC 4.2.1.118). Catalysed by 3-dehydroshikimate dehydratase: LUW96_23365.
L-Lysine <=> Cadaverine. L-Lysine <=> Cadaverine + CO2 (R00462, EC 4.1.1.18). Catalysed by lysine decarboxylase: LUW96_11735, cadA (LUW96_14055).
L-Glutamate + L-Cysteine => gamma-L-Glutamyl-L-cysteine. ATP + L-Glutamate + L-Cysteine <=> ADP + Orthophosphate + gamma-L-Glutamyl-L-cysteine (R00894, EC 6.3.2.2). Catalysed by glutamate---cysteine ligase: gshA (LUW96_00590).
trans,trans-Farnesyl diphosphate <=> di-trans,poly-cis-Undecaprenyl diphosphate. trans,trans-Farnesyl diphosphate + 8 Isopentenyl diphosphate <=> di-trans,poly-cis-Undecaprenyl diphosphate + 8 Diphosphate (R06447, EC 2.5.1.31). Catalysed by undecaprenyl diphosphate synthase: ispU (LUW96_11670).
trans,trans-Farnesyl diphosphate <=> all-trans-Octaprenyl diphosphate. trans,trans-Farnesyl diphosphate + 5 Isopentenyl diphosphate <=> all-trans-Octaprenyl diphosphate + 5 Diphosphate (R09248, EC 2.5.1.90). Catalysed by octaprenyl-diphosphate synthase: ispB (LUW96_03735).
Acyl-carrier protein + Malonyl-CoA <=> Malonyl-[acyl-carrier protein]. Malonyl-CoA + Acyl-carrier protein <=> CoA + Malonyl-[acyl-carrier protein] (R01626, EC 2.3.1.39). Catalysed by [acyl-carrier-protein] S-malonyltransferase: LUW96_12965, fabD (LUW96_17920).
Acetyl-CoA <=> Malonyl-CoA. ATP + Acetyl-CoA + HCO3- <=> ADP + Orthophosphate + Malonyl-CoA (R00742, EC 6.4.1.2). Catalysed by acetyl-CoA carboxylase, biotin carboxylase subunit: accC (LUW96_04080); acetyl-CoA carboxylase carboxyl transferase subunit alpha: accA (LUW96_11725); acetyl-CoA carboxylase carboxyl transferase subunit beta: accD (LUW96_27205); acetyl-CoA carboxylase biotin carboxyl carrier protein: accB (LUW96_04075).
Acetate <=> Acetyl-CoA. ATP + Acetate + CoA <=> AMP + Diphosphate + Acetyl-CoA (R00235, EC 6.2.1.1). Catalysed by acetyl-CoA synthetase: acs (LUW96_08605).
Propanoyl-CoA + Acetyl-CoA <=> 2-Methylacetoacetyl-CoA. Propanoyl-CoA + Acetyl-CoA <=> CoA + 2-Methylacetoacetyl-CoA (R00927, EC 2.3.1.16). Catalysed by acetyl-CoA acyltransferase: fadA, fadI.
cis-beta-D-Glucosyl-2-hydroxycinnamate <=> cis-2-Hydroxycinnamate. cis-beta-D-Glucosyl-2-hydroxycinnamate + H2O <=> cis-2-Hydroxycinnamate + D-Glucose (R04998, EC 3.2.1.21). Catalysed by beta-glucosidase: LUW96_18725, LUW96_24070, bglX (LUW96_26330).
Acetaldehyde <=> Acetate. Acetaldehyde + NADP+ + H2O <=> Acetate + NADPH + H+ (R00711, EC 1.2.1.-). Catalysed by aldehyde dehydrogenase: LUW96_00460.
Malonyl-CoA <=> Dodecanoyl-[acyl-carrier protein]. Malonyl-CoA + Acetyl-CoA <=> Dodecanoyl-[acyl-carrier protein] (R11671). Catalysed by 3-oxoacyl-[acyl-carrier protein] reductase: LUW96_00975, fabG (LUW96_02120), LUW96_08115, LUW96_12130, LUW96_17100, fabG (LUW96_17925), LUW96_21600; enoyl-[acyl-carrier protein] reductase I: fabI (LUW96_18830); [acyl-carrier-protein] S-malonyltransferase: LUW96_12965, fabD.
L-Aspartate <=> Oxaloacetate. L-Aspartate + 2-Oxoglutarate <=> Oxaloacetate + L-Glutamate (R00355, EC 2.6.1.1). Catalysed by aspartate aminotransferase: LUW96_17050; aspartate aminotransferase: LUW96_16830.
Oxaloacetate <=> Phosphoenolpyruvate. ATP + Oxaloacetate <=> ADP + Phosphoenolpyruvate + CO2 (R00341, EC 4.1.1.49). Catalysed by phosphoenolpyruvate carboxykinase (ATP): pckA (LUW96_04700), pckA (LUW96_24010).
Phosphoenolpyruvate + Glycerone <=> Pyruvate + Glycerone phosphate (R01012, EC 2.7.1.121). Catalysed by phosphoenolpyruvate---glycerone phosphotransferase subunit DhaK: dhaK (LUW96_03105).
Pyruvate <=> Phosphoenolpyruvate. ATP + Pyruvate + H2O <=> AMP + Phosphoenolpyruvate + Orthophosphate (R00199, EC 2.7.9.2). Catalysed by pyruvate, water dikinase: ppsA (LUW96_23485).
Pyruvate <=> Phosphoenolpyruvate. ATP + Pyruvate <=> ADP + Phosphoenolpyruvate (R00200, EC 2.7.1.40). Catalysed by pyruvate kinase: pykF (LUW96_23380), pyk (LUW96_24485).
Pyruvate <=> Acetyl-CoA. Pyruvate + CoA + NAD+ <=> Acetyl-CoA + CO2 + NADH + H+ (R00209, EC 1.2.1.104). Catalysed by pyruvate dehydrogenase E1 component: aceE (LUW96_11320); dihydrolipoyl dehydrogenase: lpdA; pyruvate dehydrogenase E2 component (dihydrolipoyllysine-residue acetyltransferase): aceF (LUW96_11325), LUW96_20980.
Pyruvate <=> Acetyl-CoA. 2 Reduced ferredoxin + Acetyl-CoA + CO2 + 2 H+ <=> 2 Oxidized ferredoxin + Pyruvate + CoA (R01196, EC 1.2.7.1). Catalysed by pyruvate-ferredoxin/flavodoxin oxidoreductase: nifJ (LUW96_19555), nifJ (LUW96_25460).
4-Coumarate <=> 4-Hydroxystyrene. 4-Coumarate <=> 4-Hydroxystyrene + CO2 (R02952, EC 4.1.1.102). Catalysed by flavin prenyltransferase: LUW96_01090, LUW96_27180.
Sinapyl alcohol <=> Syringyl lignin (R03919, EC 1.11.1.21). Catalysed by catalase-peroxidase: katG (LUW96_20760).
Dopamine <=> 3,4-Dihydroxyphenylacetaldehyde. Dopamine + H2O + Oxygen <=> 3,4-Dihydroxyphenylacetaldehyde + Ammonia + Hydrogen peroxide (R04300, EC 1.4.3.21). Catalysed by primary-amine oxidase: tynA (LUW96_19925).
L-Tyrosine <=> 3-(4-Hydroxyphenyl)pyruvate. L-Tyrosine + 2-Oxoglutarate <=> 3-(4-Hydroxyphenyl)pyruvate + L-Glutamate (R00734, EC 2.6.1.1, 2.6.1.57, 2.6.1.9). Catalysed by aspartate aminotransferase: LUW96_17050; aspartate aminotransferase: LUW96_16830; histidinol-phosphate aminotransferase: hisC; aromatic-amino-acid transaminase: tyrB.
Coniferyl alcohol <=> Guaiacyl lignin (R02596, EC 1.11.1.21). Catalysed by catalase-peroxidase: katG.
4-Coumaryl alcohol <=> p-Hydroxyphenyl lignin (R04007, EC 1.11.1.21). Catalysed by catalase-peroxidase: katG.
Dimethylallyl diphosphate <=> tRNA containing 6-isopentenyladenosine. Dimethylallyl diphosphate + tRNA adenine <=> Diphosphate + tRNA containing 6-isopentenyladenosine (R01122, EC 2.5.1.75). Catalysed by tRNA dimethylallyltransferase: miaA (LUW96_09015).
Dimethylallyl diphosphate <=> 1-Hydroxy-2-methyl-2-butenyl 4-diphosphate. Dimethylallyl diphosphate + 2 Oxidized ferredoxin + H2O <=> 1-Hydroxy-2-methyl-2-butenyl 4-diphosphate + 2 Reduced ferredoxin + 2 H+ (R08210, EC 1.17.7.4). Catalysed by 4-hydroxy-3-methylbut-2-en-1-yl diphosphate reductase: ispH.
Menaquinone <=> Menaquinol. Menaquinone + H+ + NADH <=> Menaquinol + NAD+ (R02964, EC 1.6.5.2). Catalysed by NAD(P)H dehydrogenase (quinone): LUW96_08770, LUW96_10045; NAD(P)H dehydrogenase (quinone): wrbA (LUW96_17585); NAD(P)H dehydrogenase (quinone): LUW96_09200.
Isochorismate <=> (2S,3S)-2,3-Dihydro-2,3-dihydroxybenzoate. Isochorismate + H2O <=> (2S,3S)-2,3-Dihydro-2,3-dihydroxybenzoate + Pyruvate (R03037, EC 3.3.2.1). Catalysed by bifunctional isochorismate lyase / aryl carrier protein: entB (LUW96_14655).
(2S,3S)-2,3-Dihydro-2,3-dihydroxybenzoate <=> 2,3-Dihydroxybenzoate. (2S,3S)-2,3-Dihydro-2,3-dihydroxybenzoate + NAD+ <=> 2,3-Dihydroxybenzoate + NADH + H+ (R01505, EC 1.3.1.28). Catalysed by 2,3-dihydro-2,3-dihydroxybenzoate dehydrogenase: entA (LUW96_14660), LUW96_21800.
2,3-Dihydroxybenzoate <=> Enterochelin. 6 ATP + 3 2,3-Dihydroxybenzoate + 3 L-Serine <=> Enterochelin + 6 AMP + 6 Diphosphate (R07644, EC 6.3.2.14). Catalysed by bifunctional isochorismate lyase / aryl carrier protein: entB; enterobactin synthetase component D / holo-[acyl-carrier protein] synthase: entD (LUW96_14595); 2,3-dihydroxybenzoate---[aryl-carrier protein] ligase: entE (LUW96_14650); L-serine---[L-seryl-carrier protein] ligase: entF (LUW96_14615).
Isochorismate <=> Salicylate. Isochorismate <=> Salicylate + Pyruvate (R06602, EC 4.2.99.21). Catalysed by salicylate synthetase: LUW96_21165; isochorismate pyruvate lyase: LUW96_17460.
Phylloquinol <=> Phylloquinone. Phylloquinone + NADH + H+ <=> Phylloquinol + NAD+ (R03816, EC 1.6.5.2). Catalysed by NAD(P)H dehydrogenase (quinone): LUW96_08770, LUW96_10045; NAD(P)H dehydrogenase (quinone): wrbA; NAD(P)H dehydrogenase (quinone): LUW96_09200.
(S)-2-Acetolactate <=> (R)-Acetoin. (S)-2-Acetolactate <=> (R)-Acetoin + CO2 (R02948, EC 4.1.1.5). Catalysed by acetolactate decarboxylase: budA (LUW96_23160).
Diacetyl <=> (S)-Acetoin. Diacetyl + NADH + H+ <=> (S)-Acetoin + NAD+ (R09078, EC 1.1.1.304). Catalysed by meso-butanediol dehydrogenase / (S,S)-butanediol dehydrogenase / diacetyl reductase: LUW96_02055, LUW96_14545, LUW96_23170.
L-Valine <=> 3-Methyl-2-oxobutanoic acid. L-Valine + Pyruvate <=> 3-Methyl-2-oxobutanoic acid + L-Alanine (R01215, EC 2.6.1.66). Catalysed by valine--pyruvate aminotransferase: avtA (LUW96_05595); alanine-synthesizing transaminase: alaA (LUW96_27040).
2-Oxoglutarate <=> Succinyl-CoA. 2-Oxoglutarate + CoA + NAD+ <=> Succinyl-CoA + CO2 + NADH + H+ (R08549, EC 1.2.1.105). Catalysed by 2-oxoglutarate dehydrogenase E1 component: sucA (LUW96_15320); dihydrolipoyl dehydrogenase: lpdA; 2-oxoglutarate dehydrogenase E2 component (dihydrolipoamide succinyltransferase): odhB (LUW96_15325).
L-Glutamate <=> 2-Oxoglutarate. 2 L-Glutamate + NADP+ <=> L-Glutamine + 2-Oxoglutarate + NADPH + H+ (R00114, EC 1.4.1.13). Catalysed by glutamate synthase (NADPH) large chain: gltB (LUW96_03855); glutamate synthase (NADPH) small chain: gltD (LUW96_03860).
L-Glutamate <=> L-Glutamyl 5-phosphate. ATP + L-Glutamate <=> ADP + L-Glutamyl 5-phosphate (R00239, EC 2.7.2.11). Catalysed by glutamate 5-kinase: proB (LUW96_12315).
L-Glutamate <=> N-Acetyl-L-glutamate. Acetyl-CoA + L-Glutamate <=> CoA + N-Acetyl-L-glutamate (R00259, EC 2.3.1.1). Catalysed by amino-acid N-acetyltransferase: argA (LUW96_01655).
N-Acetyl-L-glutamate <=> N-Acetyl-L-glutamate 5-phosphate. ATP + N-Acetyl-L-glutamate <=> ADP + N-Acetyl-L-glutamate 5-phosphate (R02649, EC 2.7.2.8). Catalysed by acetylglutamate kinase: argB (LUW96_07320).
L-Glutamate + L-Aspartate 4-semialdehyde <=> 2-Oxoglutarate + L-2,4-Diaminobutanoate (R06977, EC 2.6.1.76). Catalysed by diaminobutyrate-2-oxoglutarate transaminase: LUW96_20855.
Links L-2,4-Diaminobutanoate and 1,3-Diaminopropane. L-2,4-Diaminobutanoate <=> 1,3-Diaminopropane + CO2 (R07650, EC 4.1.1.86). Catalysed by L-2,4-diaminobutyrate decarboxylase: LUW96_20850.
Uroporphyrinogen I <=> Coproporphyrinogen I. Uroporphyrinogen I <=> Coproporphyrinogen I + 4 CO2 (R04972, EC 4.1.1.37). Catalysed by uroporphyrinogen decarboxylase: hemE.
Heme <=> Heme O. Heme + H2O + trans,trans-Farnesyl diphosphate <=> Heme O + Diphosphate (R07411, EC 2.5.1.141). Catalysed by heme o synthase: cyoE (LUW96_13035).
3-Phospho-D-glycerate <=> 3-Phospho-D-glyceroyl phosphate. ATP + 3-Phospho-D-glycerate <=> ADP + 3-Phospho-D-glyceroyl phosphate (R01512, EC 2.7.2.3). Catalysed by phosphoglycerate kinase: pgk (LUW96_02470).
3-Phospho-D-glycerate <=> 3-Phosphonooxypyruvate. 3-Phospho-D-glycerate + NAD+ <=> 3-Phosphonooxypyruvate + NADH + H+ (R01513, EC 1.1.1.95). Catalysed by D-3-phosphoglycerate dehydrogenase / 2-oxoglutarate reductase: serA (LUW96_02410), LUW96_05065, LUW96_14775, LUW96_21605.
L-Serine <=> Pyruvate. L-Serine <=> Pyruvate + Ammonia (R00220, EC 4.3.1.17, 4.3.1.19). Catalysed by L-serine dehydratase: LUW96_01315, LUW96_21135, sdaA (LUW96_24250); threonine dehydratase: ilvA (LUW96_07440).
L-Serine <=> O-Phospho-L-serine. O-Phospho-L-serine + H2O <=> L-Serine + Orthophosphate (R00582, EC 3.1.3.3). Catalysed by phosphoserine phosphatase: serB (LUW96_10610).
O-Phospho-L-serine <=> 3-Phosphonooxypyruvate. O-Phospho-L-serine + 2-Oxoglutarate <=> 3-Phosphonooxypyruvate + L-Glutamate (R04173, EC 2.6.1.52). Catalysed by phosphoserine aminotransferase: serC (LUW96_16725).
L-Serine <=> L-Cysteine. L-Serine + Hydrogen sulfide <=> L-Cysteine + H2O (R00891, EC 4.2.1.22). Catalysed by cystathionine beta-synthase: LUW96_02750.
L-Serine <=> L-Cystathionine. L-Serine + L-Homocysteine <=> L-Cystathionine + H2O (R01290, EC 4.2.1.22). Catalysed by cystathionine beta-synthase: LUW96_02750.
L-Cystathionine <=> L-Cysteine. L-Cystathionine + H2O <=> L-Cysteine + Ammonia + 2-Oxobutanoate (R01001, EC 4.4.1.1). Catalysed by cystathionine gamma-lyase: LUW96_02755, LUW96_23140.
L-Cystathionine <=> L-Homocysteine. L-Cystathionine + H2O <=> L-Homocysteine + Ammonia + Pyruvate (R01286, EC 4.4.1.13). Catalysed by cysteine-S-conjugate beta-lyase: metC (LUW96_02825); cysteine-S-conjugate beta-lyase: LUW96_22665.
L-Homocysteine <=> L-Methionine. 5-Methyltetrahydrofolate + L-Homocysteine <=> Tetrahydrofolate + L-Methionine (R00946, EC 2.1.1.13). Catalysed by 5-methyltetrahydrofolate--homocysteine methyltransferase: metH (LUW96_08220).
2-(2'-Methylthio)ethylmalic acid <=> 3-(2'-Methylthio)ethylmalic acid (R08620, EC 4.2.1.170). Catalysed by 3-isopropylmalate/(R)-2-methylmalate dehydratase large subunit: leuC.
2-Oxo-5-methylthiopentanoic acid <=> Homomethionine. 2-Oxo-5-methylthiopentanoic acid + L-Amino acid <=> Homomethionine + 2-Oxo acid (R08622, EC 2.6.1.-). Catalysed by branched-chain amino acid aminotransferase: LUW96_07430.
L-Homocysteine <=> L-Methionine. 5-Methyltetrahydropteroyltri-L-glutamate + L-Homocysteine <=> Tetrahydropteroyltri-L-glutamate + L-Methionine (R04405, EC 2.1.1.14). Catalysed by 5-methyltetrahydropteroyltriglutamate--homocysteine methyltransferase: metE (LUW96_07740), LUW96_22100.
L-Homocysteine <=> L-Methionine. S-Methyl-L-methionine + L-Homocysteine <=> 2 L-Methionine (R11063, EC 2.1.1.10). Catalysed by homocysteine S-methyltransferase: mmuM (LUW96_12500).
D-Glycerate <=> 2-Phospho-D-glycerate. D-Glycerate + ATP <=> 2-Phospho-D-glycerate + ADP (R08572, EC 2.7.1.165). Catalysed by glycerate 2-kinase: LUW96_01260, LUW96_02145, garK (LUW96_03360), glxK (LUW96_13550).
2-Phospho-D-glycerate <=> Phosphoenolpyruvate. 2-Phospho-D-glycerate <=> Phosphoenolpyruvate + H2O (R00658, EC 4.2.1.11). Catalysed by enolase 1/2/3: eno (LUW96_01230).
2-Phospho-D-glycerate <=> 3-Phospho-D-glycerate (R01518, EC 5.4.2.11, 5.4.2.12). Catalysed by 2,3-bisphosphoglycerate-dependent phosphoglycerate mutase: gpmA (LUW96_15555); 2,3-bisphosphoglycerate-independent phosphoglycerate mutase: gpmM (LUW96_05770); 2,3-bisphosphoglycerate-dependent phosphoglycerate mutase: gpmB (LUW96_10645).
Ammonia <=> Carbamoyl phosphate. ATP + Ammonia + HCO3- <=> ADP + Carbamoyl phosphate + H2O (R00150, EC 2.7.2.2). Catalysed by carbamate kinase: LUW96_05385, LUW96_13585, arcC (LUW96_23930).
Ammonia <=> L-Glutamine. L-Glutamine + H2O <=> L-Glutamate + Ammonia (R00256, EC 3.5.1.2, 6.3.5.5). Catalysed by glutaminase: glsA (LUW96_15400), glsB (LUW96_21920); carbamoyl-phosphate synthase large subunit: carB; carbamoyl-phosphate synthase small subunit: carA.
L-Proline <=> (S)-1-Pyrroline-5-carboxylate. L-Proline + NAD+ <=> (S)-1-Pyrroline-5-carboxylate + NADH + H+ (R01248, EC 1.5.1.2). Catalysed by pyrroline-5-carboxylate reductase: proC (LUW96_12645), LUW96_21680.
L-Proline <=> (S)-1-Pyrroline-5-carboxylate. L-Proline + NADP+ <=> (S)-1-Pyrroline-5-carboxylate + NADPH + H+ (R01251, EC 1.5.1.2). Catalysed by pyrroline-5-carboxylate reductase: proC, LUW96_21680.
L-Proline <=> (S)-1-Pyrroline-5-carboxylate. L-Proline + Quinone <=> (S)-1-Pyrroline-5-carboxylate + Hydroquinone (R01253, EC 1.5.5.2). Catalysed by RHH-type transcriptional regulator, proline utilization regulon repressor / proline dehydrogenase / delta 1-pyrroline-5-carboxylate dehydrogenase: putA (LUW96_17640).
ATP + Glycerol <=> ADP + sn-Glycerol 3-phosphate (R00847, EC 2.7.1.30). Catalysed by glycerol kinase: glpK (LUW96_06050), LUW96_14570.
Links Glycerol and Glycerone. Glycerol + NAD+ <=> Glycerone + NADH + H+ (R01034, EC 1.1.1.6). Catalysed by glycerol dehydrogenase: LUW96_03100, LUW96_07285.
ATP + Glycerone <=> ADP + Glycerone phosphate (R01011, EC 2.7.1.29). Catalysed by glycerone kinase: LUW96_03120.
Phosphatidate <=> CDP-diacylglycerol. CDP-diacylglycerol + H2O <=> CMP + Phosphatidate (R01797, EC 3.6.1.26). Catalysed by CDP-diacylglycerol pyrophosphatase: LUW96_06030.
CDP-diacylglycerol <=> Phosphatidylserine. CDP-diacylglycerol + L-Serine <=> CMP + Phosphatidylserine (R01800, EC 2.7.8.8). Catalysed by CDP-diacylglycerol---serine O-phosphatidyltransferase: pssA (LUW96_28295).
Phosphatidylserine <=> Phosphatidylethanolamine. Phosphatidylserine <=> Phosphatidylethanolamine + CO2 (R02055, EC 4.1.1.65). Catalysed by phosphatidylserine decarboxylase: asd (LUW96_08955).
Phosphatidate <=> CDP-diacylglycerol. CTP + Phosphatidate <=> Diphosphate + CDP-diacylglycerol (R01799, EC 2.7.7.41). Catalysed by phosphatidate cytidylyltransferase: cdsA (LUW96_11675).
Phosphatidate <=> 1-Acyl-sn-glycerol 3-phosphate. Phosphatidate + CoA <=> 1-Acyl-sn-glycerol 3-phosphate + Acyl-CoA (R02241, EC 2.3.1.51). Catalysed by 1-acyl-sn-glycerol-3-phosphate acyltransferase: plsC (LUW96_02865).
1,2-Diacyl-sn-glycerol <=> Phosphatidate. ATP + 1,2-Diacyl-sn-glycerol <=> ADP + Phosphatidate (R02240, EC 2.7.1.107). Catalysed by diacylglycerol kinase (ATP): LUW96_08405.
Phosphatidylcholine <=> (9Z,12Z,15Z)-Octadecatrienoic acid. Phosphatidylcholine + H2O <=> 1-Acyl-sn-glycero-3-phosphocholine + (9Z,12Z,15Z)-Octadecatrienoic acid (R07859, EC 3.1.1.4). Catalysed by phospholipase A1/A2: pldA (LUW96_07700).
Phosphatidylcholine <=> (9Z,12Z,15Z)-Octadecatrienoic acid. Phosphatidylcholine + H2O <=> 2-Acyl-sn-glycero-3-phosphocholine + (9Z,12Z,15Z)-Octadecatrienoic acid (R07860, EC 3.1.1.32). Catalysed by phospholipase A1/A2: pldA.
ADP <=> ATP. ATP + NDP <=> ADP + Nucleoside triphosphate (R00331, EC 2.7.4.6). Catalysed by nucleoside-diphosphate kinase: ndk (LUW96_27965).
L-Glutamate 5-semialdehyde <=> L-Glutamyl 5-phosphate. L-Glutamate 5-semialdehyde + Orthophosphate + NADP+ <=> L-Glutamyl 5-phosphate + NADPH + H+ (R03313, EC 1.2.1.41). Catalysed by glutamate-5-semialdehyde dehydrogenase: proA (LUW96_12310).
N-Acetyl-L-glutamate 5-semialdehyde <=> N-Acetyl-L-glutamate 5-phosphate. N-Acetyl-L-glutamate 5-semialdehyde + Orthophosphate + NADP+ <=> N-Acetyl-L-glutamate 5-phosphate + NADPH + H+ (R03443, EC 1.2.1.38). Catalysed by N-acetyl-gamma-glutamyl-phosphate reductase: argC (LUW96_07315).
L-Ornithine <=> Putrescine. L-Ornithine <=> Putrescine + CO2 (R00670, EC 4.1.1.17). Catalysed by ornithine decarboxylase: LUW96_02730.
N-Methylputrescine <=> 1-Methylpyrrolinium. N-Methylputrescine + Oxygen + H+ <=> 1-Methylpyrrolinium + Hydrogen peroxide + Ammonia (R04027, EC 1.4.3.21). Catalysed by primary-amine oxidase: tynA.
S-Adenosylmethioninamine + Putrescine <=> Spermidine. S-Adenosylmethioninamine + Putrescine <=> 5'-Methylthioadenosine + Spermidine (R01920, EC 2.5.1.16). Catalysed by spermidine synthase: speE (LUW96_11365).
L-Ornithine <=> L-Proline. L-Ornithine <=> L-Proline + Ammonia (R00671, EC 4.3.1.12). Catalysed by ornithine cyclodeaminase: LUW96_28450.
sn-Glycerol 3-phosphate <=> Glycerone phosphate. sn-Glycerol 3-phosphate + NAD+ <=> Glycerone phosphate + NADH + H+ (R00842, EC 1.1.1.94). Catalysed by glycerol-3-phosphate dehydrogenase (NAD(P)+): gpsA (LUW96_05750).

Name of this pathway: Biosynthesis of secondary metabolites - Klebsiella pasteurii
KEGG pathway kpas01110
